Exchange and demand reactions in Lactobacillus johnsonii pf01
Subsystem of Lactobacillus johnsonii pf01 (Tjmoutinho/Lactobacillus), a genome-scale metabolic model of Lactobacillus johnsonii pf01. It holds 93 reactions.

Boundary reactions, extracellular, both ways: H+; L-methionine R-oxide; Pb; Glycine; L-alanylglycine; ala-L-Thr-L; ala-L-glu-L; Salicin; Cd2+; GLUM; D-Fructose; Glycerol-3-phosphate; H2O; Cu2+; D-Mannitol; Cys-Gly; L-Arginine; Ornithine; Maltose; Glycerol; Gly-Met; Phosphate; L-Methionine; Zn2+; ala-L-asp-L; Sucrose; Dulcose; Gly-Phe; D-Serine; L-Glutamate; GABA; L-Serine; D-Methionine; N-Acetyl-D-glucosamine; Butyro-betaine; Gly-Cys; Ursin; LACT; XAN; Gly-Gln; Riboflavin; Sorbitol; D-Alanine; Mg; D-Mannose; BET; Gly-Tyr; fe3; Na+; Mn2+; Co2+; ARSENOBETAINE; L-Methionine S-oxide; Hg2+; Ala-Leu; gly-asp-L; D-Glucose; TRHL; HYXN; crotonobetaine; gly-pro-L; Gly-Leu; O2; gly-glu-L; Ala-Gln; Uracil; met-L-ala-L; gly-asn-L; K+; Ala-His; Thiamin; CELB; CO2; Spermidine; CoA; Folate; L-Lysine; Cl-; NADP; ocdca; meso-2,6-Diaminopimelate; Ca2+; L-Isoleucine; Menaquinone 7; L-Tryptophan; L-Valine; Adenosine; Heme; Guanosine; Sulfate; Deoxyguanosine; Putrescine.

Boundary reactions, cytosol, both ways: Biomass.